One subsystem of Pseudomonas_fluorescens_PfO-1_SEED_model (yw595/SEED), a genome-scale metabolic model of Pseudomonas fluorescens: 12 reactions and 12 genes.

1. ATP:D-ribose-5-phosphate pyrophosphotransferase, EC 2.7.6.1
   ATP + ribose-5-phosphate <=> AMP + PRPP  (cytosol)
   Genes: peg.4603

2. 5-Phosphoribosylamine:pyrophosphate phosphoribosyltransferase, EC 2.4.2.14
   H2O + L-Glutamine + PRPP => PPi + L-Glutamate + 5-Phosphoribosylamine  (cytosol)
   Genes: peg.2221

3. 5-Phospho-D-ribosylamine:glycine ligase (ADP-forming), EC 6.3.4.13
   ATP + Glycine + 5-Phosphoribosylamine => ADP + Phosphate + H+ + GAR  (cytosol)
   Genes: peg.292

4. glycinamide ribonucleotide transformylase, EC 2.1.2.-
   ATP + Formate + GAR => ADP + Phosphate + H+ + N-Formyl-GAR  (cytosol)
   Genes: peg.1071

5. 5'-Phosphoribosylformylglycinamide:L-glutamine amido-ligase, EC 6.3.5.3
   H2O + ATP + L-Glutamine + N-Formyl-GAR => ADP + Phosphate + L-Glutamate + H+ + 5'-Phosphoribosylformylglycinamidine  (cytosol)
   Genes: peg.1056

6. 2-(Formamido)-N1-(5-phosphoribosyl)acetamidine cyclo-ligase, EC 6.3.3.1
   ATP + 5'-Phosphoribosylformylglycinamidine <=> ADP + Phosphate + H+ + AIR  (cytosol)
   Genes: peg.1711

7. 10-Formyltetrahydrofolate:5'-phosphoribosylglycinamide, EC 2.1.2.2
   10-Formyltetrahydrofolate + GAR <=> H+ + Tetrahydrofolate + N-Formyl-GAR  (cytosol)
   Genes: peg.1710

8. 10-Formyltetrahydrofolate:5'-phosphoribosyl-5-amino-4-, EC 2.1.2.3
   10-Formyltetrahydrofolate + AICAR <=> Tetrahydrofolate + FAICAR  (cytosol)
   Genes: peg.293

9. IMP 1,2-hydrolase (decyclizing), EC 2.1.2.3, 3.5.4.10
   H2O + IMP <=> FAICAR  (cytosol)
   Genes: peg.293

10. 1-(5-Phospho-D-ribosyl)-5-amino-4-imidazolecarboxylate carboxy-lyase, EC 4.1.1.21
   H+ + 5'-Phosphoribosyl-4-carboxy-5-aminoimidazole => CO2 + AIR  (cytosol)
   Genes: peg.4571 and peg.4572

11. 1-(5-Phosphoribosyl)-5-amino-4-carboxyimidazole:L-aspartate ligase, EC 6.3.2.6
   ATP + L-Aspartate + 5'-Phosphoribosyl-4-carboxy-5-aminoimidazole => ADP + Phosphate + 2 H+ + SAICAR  (cytosol)
   Genes: peg.724

12. 1-(5'-Phosphoribosyl)-5-amino-4-(N-succinocarboxamide)-imidazole, EC 4.3.2.2
   SAICAR <=> Fumarate + AICAR  (cytosol)
   Genes: peg.4134

Subsystem: De Novo Purine Biosynthesis